One subsystem of blankName (saracardoso/Metabolic_Models), a genome-scale metabolic model of Homo sapiens: 28 reactions and 10 genes.

reaction | equation | compartment | EC | gene rule | PMID
MAR02117 | H+ + NADPH + O2 + vitamin D3 -> calcidiol + H2O + NADP+ | mitochondria | 1.14.13.- | CYP2E1 or CYP27A1 | 7937829 Closed in the default model.
MAR02138 | calcidiol + H+ + NADPH + O2 -> (24R)-24,25-dihydroxycalciol + H2O + NADP+ | mitochondria | 1.14.13.126 | CYP24A1 | 12466393, 12485911
MAR02140 | (24R)-24,25-dihydroxycalciol + H+ + NADH + O2 -> calcitetrol + H2O + NAD+ | mitochondria | 1.14.13.126 | CYP24A1 | - Closed in the default model.
MAR02143 | calcitetrol + H+ + NADPH + O2 -> 24-oxo-1alpha,25-dihydroxyvitamin D3 + 2 H2O + NADP+ | mitochondria | 1.14.13.- | COQ6 or CYP2E1 or CYP4V2 | -
MAR02145 | 24-oxo-1alpha,25-dihydroxyvitamin D3 + H+ + NADPH + O2 -> 24-oxo-1alpha,23,25-trihydroxyvitamin D3 + H2O + NADP+ | mitochondria | 1.14.13.- | COQ6 or CYP2E1 or CYP4V2 | 11012668
MAR08006 | (24R)-24,25-dihydroxycalciol + H+ + NADPH + O2 -> calcitetrol + H2O + NADP+ | mitochondria | - | - | - Closed in the default model.
RE1309M | (24R)-24,25-dihydroxycalciol + H+ + NADH + O2 -> 23S,25,26-trihydroxyvitamin D3 + H2O + NAD+ | mitochondria | 3.4.24.16 | CYP24A1 | 11012668
MAR02134 | 23S,25,26-trihydroxyvitamin D3 + O2 -> 25-hydroxyvitamin D3-26,23-lactol + H2O2 | mitochondria | 1.14.13.- | COQ6 or CYP2E1 or CYP4V2 | 11012668
MAR02136 | 25-hydroxyvitamin D3-26,23-lactol + O2 -> 25-hydroxyvitamin D3-26,23-lactone + H2O2 | mitochondria | 1.14.13.- | COQ6 or CYP2E1 or CYP4V2 | 11012668
MAR08008 | calcidiol + H+ + NADPH + O2 -> calcitriol + H2O + NADP+ | mitochondria | - | LRP2 and CUBN and CYP27B1 and GC | - Closed in the default model.
MAR02130 | 23s,25-dihydroxyvitamin D3 + H2O + NADP+ -> calcidiol + H+ + NADPH + O2 | mitochondria | 1.14.13.- | COQ6 or CYP2E1 or CYP4V2 | 11012668 Closed in the default model.
MAR02132 | 23s,25-dihydroxyvitamin D3 + H+ + NADH + O2 -> 23S,25,26-trihydroxyvitamin D3 + H2O + NAD+ | mitochondria | 1.14.13.- | COQ6 or CYP2E1 or CYP4V2 | 11012668 Closed in the default model.
MAR07996 | H+ + NADPH + O2 + vitamin D2 -> 25-hydroxyvitamin D2 + H2O + NADP+ | mitochondria | 1.14.13.15 | CYP27A1 | -
MAR07999 | 25-hydroxyvitamin D2 + H+ + NADPH + O2 -> 24R,25-dihyoxyvitamin D2 + H2O + NADP+ | mitochondria | 1.14.13.126 | CYP24A1 | -
MAR08004 | 25-hydroxyvitamin D2 + H+ + NADPH + O2 -> 1-alpha,25-dihydroxyvitamin D2 + H2O + NADP+ | mitochondria | - | LRP2 and CUBN and CYP27B1 and GC | - Closed in the default model.
MAR08011 | previtamin D3 -> provitamin D3 | cytosol | - | - | - Closed in the default model.
MAR02114 | provitamin D3 -> vitamin D3 | cytosol | - | - | -
MAR02115 | H+ + NADPH + O2 + vitamin D3 -> calcidiol + H2O + NADP+ | cytosol | 1.14.13.159 | CYP2R1 | 15465040, 7937829
MAR02118 | calcidiol + H+ + NADPH + O2 -> calcitriol + H2O + NADP+ | cytosol | 1.14.13.13 | LRP2 and CUBN and CYP27B1 and GC | 11856765, 12855575 Closed in the default model.
MAR02129 | calcidiol + H+ + NADPH + O2 -> 23s,25-dihydroxyvitamin D3 + H2O + NADP+ | cytosol | 1.14.13.- | COQ6 or CYP2E1 or CYP4V2 | 11012668
MAR02131 | 23s,25-dihydroxyvitamin D3 + H+ + NADH + O2 -> 23S,25,26-trihydroxyvitamin D3 + H2O + NAD+ | cytosol | 1.14.13.- | COQ6 or CYP2E1 or CYP4V2 | 11012668
MAR02133 | 23S,25,26-trihydroxyvitamin D3 + O2 -> 25-hydroxyvitamin D3-26,23-lactol + H2O2 | cytosol | 1.14.13.- | COQ6 or CYP2E1 or CYP4V2 | 11012668
MAR02135 | 25-hydroxyvitamin D3-26,23-lactol + O2 -> 25-hydroxyvitamin D3-26,23-lactone + H2O2 | cytosol | 1.14.13.- | COQ6 or CYP2E1 or CYP4V2 | 11012668
MAR02137 | calcidiol + H+ + NADPH + O2 -> (24R)-24,25-dihydroxycalciol + H2O + NADP+ | cytosol | 1.14.13.126 | CYP24A1 | 12466393, 12485911
MAR02139 | (24R)-24,25-dihydroxycalciol + H+ + NADH + O2 -> calcitetrol + H2O + NAD+ | cytosol | 1.14.13.126 | CYP24A1 | -
MAR02142 | calcitetrol + H+ + NADPH + O2 -> 24-oxo-1alpha,25-dihydroxyvitamin D3 + 2 H2O + NADP+ | cytosol | 1.14.13.- | COQ6 or CYP2E1 or CYP4V2 | -
MAR02144 | 24-oxo-1alpha,25-dihydroxyvitamin D3 + H+ + NADPH + O2 -> 24-oxo-1alpha,23,25-trihydroxyvitamin D3 + H2O + NADP+ | cytosol | 1.14.13.- | COQ6 or CYP2E1 or CYP4V2 | 11012668
MAR08014 | previtamin D3 -> vitamin D3 | cytosol | - | - | - Closed in the default model.

Subsystem: Vitamin D metabolism